One subsystem of AGORA 1.03 Clostridium citroniae WAL-17108, a genome-scale metabolic model of Clostridium citroniae WAL-17108: 7 reactions and 12 genes.

reaction | equation | compartment | EC | gene rule | PMID
galactose-6-phosphate isomerase | 6-Phospho-D-galactose <-> D-Tagatose 6-phosphate | cytosol | - | g.27477.CDS.4523 | -
Galactitol-1-phosphate dehydrogenase | Galactitol 1-phosphate + NAD+ <-> H+ + NADH + D-Tagatose 6-phosphate | cytosol | 1.1.1.251, 1.1.1. | (g.27477.CDS.1049 or g.27477.CDS.931) or (g.27477.CDS.1049 or g.27477.CDS.931) | -
UTP-glucose-1-phosphate uridylyltransferase (irreversible) | D-Glucose 1-phosphate + H+ + UTP -> Diphosphate + UDPglucose | cytosol | 2.7.7.64, 2.7.7.9 | - | -
UDPglucose 4-Epimerase | UDPglucose <-> UDP-D-galactose(2-) | cytosol | 5.1.3.2 | g.27477.CDS.5826 or g.27477.CDS.5132 or g.27477.CDS.378 | -
Galactose-1-Phosphate Uridylyltransferase | (2R,3R,4S,5R,6R)-3,4,5-trihydroxy-6-(hydroxymethyl)oxan-2-yl phosphate + H+ + UTP <-> Diphosphate + UDP-D-galactose(2-) | cytosol | 2.7.7.10, 2.7.7.64 | g.27477.CDS.5373 | -
b-galactosidase | H2O + Lactose -> D-Galactose + D-glucose | cytosol | 3.2.1.108, 3.2.1.23 | (g.27477.CDS.845 or g.27477.CDS.5097 or g.27477.CDS.3354 or g.27477.CDS.126) or (g.27477.CDS.126 or g.27477.CDS.5097 or g.27477.CDS.845 or g.27477.CDS.3354) | -
Galactokinase | ATP + D-Galactose -> ADP + (2R,3R,4S,5R,6R)-3,4,5-trihydroxy-6-(hydroxymethyl)oxan-2-yl phosphate + H+ | cytosol | - | g.27477.CDS.983 | -

Genes: g.27477.CDS.4523, g.27477.CDS.983, g.27477.CDS.5373, g.27477.CDS.1049, g.27477.CDS.931, g.27477.CDS.845, g.27477.CDS.5097, g.27477.CDS.3354, g.27477.CDS.126, g.27477.CDS.5826, g.27477.CDS.5132, g.27477.CDS.378

Subsystem: Galactose metabolism